Central Metabolism in an organism or community that the file does not name
Subsystem of SRR9220700.asm1 (Gibbons-Lab/2021_microbiome_course_data), a genome-scale metabolic model of an organism or community that the file does not name. It holds 4 reactions and 4 genes.
The model file names no subsystems; reactions are grouped by the subsystem or pathway that their identifiers have in BiGG, VMH, KEGG or MetaCyc, so a group may be only a fragment of its pathway.

reaction | equation | compartment | EC | gene rule | PMID
1,3-propanediol dehydrogenase | 3-Hydroxypropanal + H+ + NADH ⇌ 1,3-Propanediol + NAD+ | cytosol | 1.1.1.202 | k141_4_15 | -
Glycerol-3-phosphate dehydrogenase (FAD) | FAD + Glycerol 3-phosphate ⇌ Dihydroxyacetone phosphate + FADH2 | cytosol | 1.1.5.3, 1.1.99.5 | k141_18_4 | -
Inositol 2-dehydrogenase | Myo-Inositol + NAD+ → 2-Inosose + H+ + NADH | cytosol | 1.1.1.18 | k141_47_4 | -
Pyruvate,phosphate dikinase. | ATP + Phosphate + Pyruvate → AMP + H+ + Phosphoenolpyruvate + Diphosphate | cytosol | 2.7.9.1 | k141_37_46 | -